# Fatty acid biosynthesis - Staphylococcus aureus RF122
KEGG pathway sab00061
Organism: Staphylococcus aureus RF122 (Prokaryotes > Bacteria > Bacilli > Staphylococcus)
Genes are placed on KEGG's reference pathway by orthology. The organism may not use every step.
Class: Metabolism > Lipid metabolism

[Fatty acid biosynthesis, elongation (module M00083, complete in this genome)]
(1) Acetyl-[acyl-carrier protein] + Malonyl-[acyl-carrier protein] => Acetoacetyl-[acp]. Acetyl-[acyl-carrier protein] + Malonyl-[acyl-carrier protein] <=> Acetoacetyl-[acp] + CO2 + Acyl-carrier protein (R04355, EC 2.3.1.179). Catalysed by 3-oxoacyl-[acyl-carrier-protein] synthase II: fabF (SAB0849).
(2) Acetoacetyl-[acp] <=> (3R)-3-Hydroxybutanoyl-[acyl-carrier protein]. (3R)-3-Hydroxybutanoyl-[acyl-carrier protein] + NADP+ <=> Acetoacetyl-[acp] + NADPH + H+ (R04533, EC 1.1.1.100). Catalysed by 3-oxoacyl-[acyl-carrier protein] reductase: fabG (SAB1095).
(3) (3R)-3-Hydroxybutanoyl-[acyl-carrier protein] <=> But-2-enoyl-[acyl-carrier protein]. (3R)-3-Hydroxybutanoyl-[acyl-carrier protein] <=> But-2-enoyl-[acyl-carrier protein] + H2O (R04428, EC 4.2.1.59). Catalysed by 3-hydroxyacyl-[acyl-carrier-protein] dehydratase: fabZ (SAB1983c).
(4) But-2-enoyl-[acyl-carrier protein] <=> Butyryl-[acp]. Butyryl-[acp] + NAD+ <=> But-2-enoyl-[acyl-carrier protein] + NADH + H+ (R04429, EC 1.3.1.9). Catalysed by enoyl-[acyl-carrier protein] reductase I: fabI (SAB0877). Alternatively: Butyryl-[acp] + NADP+ <=> But-2-enoyl-[acyl-carrier protein] + NADPH + H+ (R04430, EC 1.3.1.10). Catalysed by enoyl-[acyl-carrier protein] reductase I: fabI.
(5) Butyryl-[acp] + Malonyl-[acyl-carrier protein] => 3-Oxohexanoyl-[acp]. Butyryl-[acp] + Malonyl-[acyl-carrier protein] <=> 3-Oxohexanoyl-[acp] + CO2 + Acyl-carrier protein (R04952, EC 2.3.1.179). Catalysed by 3-oxoacyl-[acyl-carrier-protein] synthase II: fabF.
(6) 3-Oxohexanoyl-[acp] <=> (3R)-3-Hydroxyhexanoyl-[acyl-carrier protein]. (3R)-3-Hydroxyhexanoyl-[acyl-carrier protein] + NADP+ <=> 3-Oxohexanoyl-[acp] + NADPH + H+ (R04953, EC 1.1.1.100). Catalysed by 3-oxoacyl-[acyl-carrier protein] reductase: fabG.
(7) (3R)-3-Hydroxyhexanoyl-[acyl-carrier protein] <=> trans-Hex-2-enoyl-[acp]. (3R)-3-Hydroxyhexanoyl-[acyl-carrier protein] <=> trans-Hex-2-enoyl-[acp] + H2O (R04954, EC 4.2.1.59). Catalysed by 3-hydroxyacyl-[acyl-carrier-protein] dehydratase: fabZ.
(8) trans-Hex-2-enoyl-[acp] <=> Hexanoyl-[acp]. Hexanoyl-[acp] + NAD+ <=> trans-Hex-2-enoyl-[acp] + NADH + H+ (R04955, EC 1.3.1.9). Catalysed by enoyl-[acyl-carrier protein] reductase I: fabI. Alternatively: Hexanoyl-[acp] + NADP+ <=> trans-Hex-2-enoyl-[acp] + NADPH + H+ (R04956, EC 1.3.1.10). Catalysed by enoyl-[acyl-carrier protein] reductase I: fabI.
(9) Hexanoyl-[acp] + Malonyl-[acyl-carrier protein] => 3-Oxooctanoyl-[acp]. Hexanoyl-[acp] + Malonyl-[acyl-carrier protein] <=> 3-Oxooctanoyl-[acp] + CO2 + Acyl-carrier protein (R04957, EC 2.3.1.179). Catalysed by 3-oxoacyl-[acyl-carrier-protein] synthase II: fabF.
(10) 3-Oxooctanoyl-[acp] <=> (3R)-3-Hydroxyoctanoyl-[acyl-carrier protein]. (3R)-3-Hydroxyoctanoyl-[acyl-carrier protein] + NADP+ <=> 3-Oxooctanoyl-[acp] + NADPH + H+ (R04536, EC 1.1.1.100). Catalysed by 3-oxoacyl-[acyl-carrier protein] reductase: fabG.
(11) (3R)-3-Hydroxyoctanoyl-[acyl-carrier protein] <=> trans-Oct-2-enoyl-[acp]. (3R)-3-Hydroxyoctanoyl-[acyl-carrier protein] <=> trans-Oct-2-enoyl-[acp] + H2O (R04537, EC 4.2.1.59). Catalysed by 3-hydroxyacyl-[acyl-carrier-protein] dehydratase: fabZ.
(12) trans-Oct-2-enoyl-[acp] <=> Octanoyl-[acp]. Octanoyl-[acp] + NAD+ <=> trans-Oct-2-enoyl-[acp] + NADH + H+ (R04958, EC 1.3.1.9). Catalysed by enoyl-[acyl-carrier protein] reductase I: fabI. Alternatively: Octanoyl-[acp] + NADP+ <=> trans-Oct-2-enoyl-[acp] + NADPH + H+ (R04959, EC 1.3.1.10). Catalysed by enoyl-[acyl-carrier protein] reductase I: fabI.
(13) Octanoyl-[acp] + Malonyl-[acyl-carrier protein] => 3-Oxodecanoyl-[acp]. Octanoyl-[acp] + Malonyl-[acyl-carrier protein] <=> 3-Oxodecanoyl-[acp] + CO2 + Acyl-carrier protein (R04960, EC 2.3.1.179). Catalysed by 3-oxoacyl-[acyl-carrier-protein] synthase II: fabF.
(14) 3-Oxodecanoyl-[acp] <=> (3R)-3-Hydroxydecanoyl-[acyl-carrier protein]. (3R)-3-Hydroxydecanoyl-[acyl-carrier protein] + NADP+ <=> 3-Oxodecanoyl-[acp] + NADPH (R04534, EC 1.1.1.100). Catalysed by 3-oxoacyl-[acyl-carrier protein] reductase: fabG.
(15) (3R)-3-Hydroxydecanoyl-[acyl-carrier protein] <=> trans-Dec-2-enoyl-[acp]. (3R)-3-Hydroxydecanoyl-[acyl-carrier protein] <=> trans-Dec-2-enoyl-[acp] + H2O (R04535, EC 4.2.1.59). Catalysed by 3-hydroxyacyl-[acyl-carrier-protein] dehydratase: fabZ.
(16) trans-Dec-2-enoyl-[acp] <=> Decanoyl-[acp]. Decanoyl-[acp] + NAD+ <=> trans-Dec-2-enoyl-[acp] + NADH + H+ (R04961, EC 1.3.1.9). Catalysed by enoyl-[acyl-carrier protein] reductase I: fabI. Alternatively: Decanoyl-[acp] + NADP+ <=> trans-Dec-2-enoyl-[acp] + NADPH + H+ (R04962, EC 1.3.1.10). Catalysed by enoyl-[acyl-carrier protein] reductase I: fabI.
(17) Decanoyl-[acp] + Malonyl-[acyl-carrier protein] => 3-Oxododecanoyl-[acp]. Decanoyl-[acp] + Malonyl-[acyl-carrier protein] <=> 3-Oxododecanoyl-[acp] + CO2 + Acyl-carrier protein (R04963, EC 2.3.1.179). Catalysed by 3-oxoacyl-[acyl-carrier-protein] synthase II: fabF.
(18) 3-Oxododecanoyl-[acp] <=> (3R)-3-Hydroxydodecanoyl-[acyl-carrier protein]. (3R)-3-Hydroxydodecanoyl-[acyl-carrier protein] + NADP+ <=> 3-Oxododecanoyl-[acp] + NADPH + H+ (R04964, EC 1.1.1.100). Catalysed by 3-oxoacyl-[acyl-carrier protein] reductase: fabG.
(19) (3R)-3-Hydroxydodecanoyl-[acyl-carrier protein] <=> trans-Dodec-2-enoyl-[acp]. (3R)-3-Hydroxydodecanoyl-[acyl-carrier protein] <=> trans-Dodec-2-enoyl-[acp] + H2O (R04965, EC 4.2.1.59). Catalysed by 3-hydroxyacyl-[acyl-carrier-protein] dehydratase: fabZ.
(20) trans-Dodec-2-enoyl-[acp] <=> Dodecanoyl-[acyl-carrier protein]. Dodecanoyl-[acyl-carrier protein] + NAD+ <=> trans-Dodec-2-enoyl-[acp] + NADH + H+ (R04724, EC 1.3.1.9). Catalysed by enoyl-[acyl-carrier protein] reductase I: fabI. Alternatively: Dodecanoyl-[acyl-carrier protein] + NADP+ <=> trans-Dodec-2-enoyl-[acp] + NADPH + H+ (R04725, EC 1.3.1.10). Catalysed by enoyl-[acyl-carrier protein] reductase I: fabI.
(21) Dodecanoyl-[acyl-carrier protein] + Malonyl-[acyl-carrier protein] => 3-Oxotetradecanoyl-[acp]. Dodecanoyl-[acyl-carrier protein] + Malonyl-[acyl-carrier protein] <=> 3-Oxotetradecanoyl-[acp] + CO2 + Acyl-carrier protein (R04726, EC 2.3.1.179). Catalysed by 3-oxoacyl-[acyl-carrier-protein] synthase II: fabF.
(22) 3-Oxotetradecanoyl-[acp] <=> (3R)-3-Hydroxytetradecanoyl-[acyl-carrier protein]. (3R)-3-Hydroxytetradecanoyl-[acyl-carrier protein] + NADP+ <=> 3-Oxotetradecanoyl-[acp] + NADPH + H+ (R04566, EC 1.1.1.100). Catalysed by 3-oxoacyl-[acyl-carrier protein] reductase: fabG.
(23) (3R)-3-Hydroxytetradecanoyl-[acyl-carrier protein] <=> trans-Tetradec-2-enoyl-[acp]. (3R)-3-Hydroxytetradecanoyl-[acyl-carrier protein] <=> trans-Tetradec-2-enoyl-[acp] + H2O (R04568, EC 4.2.1.59). Catalysed by 3-hydroxyacyl-[acyl-carrier-protein] dehydratase: fabZ.
(24) trans-Tetradec-2-enoyl-[acp] <=> Tetradecanoyl-[acp]. Tetradecanoyl-[acp] + NAD+ <=> trans-Tetradec-2-enoyl-[acp] + NADH + H+ (R04966, EC 1.3.1.9). Catalysed by enoyl-[acyl-carrier protein] reductase I: fabI. Alternatively: Tetradecanoyl-[acp] + NADP+ <=> trans-Tetradec-2-enoyl-[acp] + NADPH + H+ (R04967, EC 1.3.1.10). Catalysed by enoyl-[acyl-carrier protein] reductase I: fabI.
(25) Tetradecanoyl-[acp] + Malonyl-[acyl-carrier protein] => 3-Oxohexadecanoyl-[acp]. Tetradecanoyl-[acp] + Malonyl-[acyl-carrier protein] <=> 3-Oxohexadecanoyl-[acp] + CO2 + Acyl-carrier protein (R04968, EC 2.3.1.179). Catalysed by 3-oxoacyl-[acyl-carrier-protein] synthase II: fabF.
(26) 3-Oxohexadecanoyl-[acp] <=> (3R)-3-Hydroxypalmitoyl-[acyl-carrier protein]. (3R)-3-Hydroxypalmitoyl-[acyl-carrier protein] + NADP+ <=> 3-Oxohexadecanoyl-[acp] + NADPH + H+ (R04543, EC 1.1.1.100). Catalysed by 3-oxoacyl-[acyl-carrier protein] reductase: fabG.
(27) (3R)-3-Hydroxypalmitoyl-[acyl-carrier protein] <=> trans-Hexadec-2-enoyl-[acp]. (3R)-3-Hydroxypalmitoyl-[acyl-carrier protein] <=> trans-Hexadec-2-enoyl-[acp] + H2O (R04544, EC 4.2.1.59). Catalysed by 3-hydroxyacyl-[acyl-carrier-protein] dehydratase: fabZ.
(28) trans-Hexadec-2-enoyl-[acp] <=> Hexadecanoyl-[acp]. Hexadecanoyl-[acp] + NAD+ <=> trans-Hexadec-2-enoyl-[acp] + NADH + H+ (R04969, EC 1.3.1.9). Catalysed by enoyl-[acyl-carrier protein] reductase I: fabI. Alternatively: Hexadecanoyl-[acp] + NADP+ <=> trans-Hexadec-2-enoyl-[acp] + NADPH + H+ (R04970, EC 1.3.1.10). Catalysed by enoyl-[acyl-carrier protein] reductase I: fabI.

[Fatty acid biosynthesis, initiation (module M00082, complete in this genome)]
(1) Acetyl-CoA <=> Malonyl-CoA. ATP + Acetyl-CoA + HCO3- <=> ADP + Orthophosphate + Malonyl-CoA (R00742, EC 6.4.1.2). Catalysed by acetyl-CoA carboxylase, biotin carboxylase subunit: accC (SAB1399c), accC (SAB1477c); acetyl-CoA carboxylase carboxyl transferase subunit alpha: accA (SAB1558c); acetyl-CoA carboxylase carboxyl transferase subunit beta: accD (SAB1559c); acetyl-CoA carboxylase biotin carboxyl carrier protein: accB (SAB1400c), accB (SAB1478c).
(2) Malonyl-CoA => Malonyl-[acyl-carrier protein]. Malonyl-CoA + Acyl-carrier protein <=> CoA + Malonyl-[acyl-carrier protein] (R01626, EC 2.3.1.39). Catalysed by [acyl-carrier-protein] S-malonyltransferase: fabD (SAB1094).
(3) From the substrate of step 1: Acetyl-CoA => Acetyl-[acyl-carrier protein]. Reaction R01624. No gene is listed for this step.
(4) Acetyl-[acyl-carrier protein] + Malonyl-[acyl-carrier protein] => Acetoacetyl-[acp]. Reaction R04355 (fabF), as in step 1 of module M00083.
Alternative to steps 3-4: Acetyl-CoA + Malonyl-[acyl-carrier protein] => Acetoacetyl-[acp]. Acetyl-CoA + Malonyl-[acyl-carrier protein] <=> Acetoacetyl-[acp] + CoA + CO2 (R10707, EC 2.3.1.180). Catalysed by 3-oxoacyl-[acyl-carrier-protein] synthase III: fabH (SAB0848).

[Further reactions]
Hexadecanoic acid => Palmitoyl-CoA. ATP + Hexadecanoic acid + CoA <=> AMP + Palmitoyl-CoA + Diphosphate (R01280, EC 6.2.1.3). Catalysed by long-chain-fatty-acid---CoA ligase: SAB0525, SAB0173c.
Acyl-[acyl-carrier protein] + Malonyl-[acyl-carrier protein] => 3-Oxoacyl-[acyl-carrier protein]. Acyl-[acyl-carrier protein] + Malonyl-[acyl-carrier protein] <=> 3-Oxoacyl-[acyl-carrier protein] + CO2 + Acyl-carrier protein (R02768, EC 2.3.1.179). Catalysed by 3-oxoacyl-[acyl-carrier-protein] synthase II: fabF.
3-Oxoacyl-[acyl-carrier protein] <=> (3R)-3-Hydroxyacyl-[acyl-carrier protein]. (3R)-3-Hydroxyacyl-[acyl-carrier protein] + NADP+ <=> 3-Oxoacyl-[acyl-carrier protein] + NADPH + H+ (R02767, EC 1.1.1.100). Catalysed by 3-oxoacyl-[acyl-carrier protein] reductase: fabG.
(3R)-3-Hydroxyacyl-[acyl-carrier protein] <=> trans-2,3-Dehydroacyl-[acyl-carrier protein]. (3R)-3-Hydroxyacyl-[acyl-carrier protein] <=> trans-2,3-Dehydroacyl-[acyl-carrier protein] + H2O (R10208, EC 4.2.1.59). Catalysed by 3-hydroxyacyl-[acyl-carrier-protein] dehydratase: fabZ.
trans-2,3-Dehydroacyl-[acyl-carrier protein] <=> Acyl-[acyl-carrier protein]. Acyl-[acyl-carrier protein] + NAD+ <=> trans-2,3-Dehydroacyl-[acyl-carrier protein] + NADH + H+ (R01403, EC 1.3.1.9). Catalysed by enoyl-[acyl-carrier protein] reductase I: fabI.
trans-2,3-Dehydroacyl-[acyl-carrier protein] <=> Acyl-[acyl-carrier protein]. Acyl-[acyl-carrier protein] + NADP+ <=> trans-2,3-Dehydroacyl-[acyl-carrier protein] + NADPH + H+ (R01404, EC 1.3.1.10). Catalysed by enoyl-[acyl-carrier protein] reductase I: fabI.
Hexadecanoyl-[acp] + Malonyl-[acyl-carrier protein] => 3-Oxostearoyl-[acp]. Hexadecanoyl-[acp] + Malonyl-[acyl-carrier protein] <=> 3-Oxostearoyl-[acp] + Acyl-carrier protein + CO2 (R07762, EC 2.3.1.179). Catalysed by 3-oxoacyl-[acyl-carrier-protein] synthase II: fabF.
3-Oxostearoyl-[acp] <=> (3R)-3-Hydroxyoctadecanoyl-[acyl-carrier protein]. 3-Oxostearoyl-[acp] + NADPH + H+ <=> (3R)-3-Hydroxyoctadecanoyl-[acyl-carrier protein] + NADP+ (R07763, EC 1.1.1.100). Catalysed by 3-oxoacyl-[acyl-carrier protein] reductase: fabG.
(3R)-3-Hydroxyoctadecanoyl-[acyl-carrier protein] <=> (2E)-Octadecenoyl-[acp]. (3R)-3-Hydroxyoctadecanoyl-[acyl-carrier protein] <=> (2E)-Octadecenoyl-[acp] + H2O (R07764, EC 2.3.1.-, 4.2.1.-). Catalysed by 3-hydroxyacyl-[acyl-carrier-protein] dehydratase: fabZ.
(2E)-Octadecenoyl-[acp] <=> Octadecanoyl-[acyl-carrier protein]. (2E)-Octadecenoyl-[acp] + NADH + H+ <=> Octadecanoyl-[acyl-carrier protein] + NAD+ (R07765, EC 1.3.1.9). Catalysed by enoyl-[acyl-carrier protein] reductase I: fabI.
Long-chain fatty acid => Long-chain acyl-CoA. ATP + Long-chain fatty acid + CoA <=> AMP + Diphosphate + Long-chain acyl-CoA (R00390, EC 6.2.1.3). Catalysed by long-chain-fatty-acid---CoA ligase: SAB0525, SAB0173c.

[Other genes on the map]
acpP (SAB1096): acyl carrier protein [K02078]

[Modules complete in this genome]
beta-Oxidation, acyl-CoA synthesis (M00086)
Fatty acid biosynthesis, initiation (M00082)
Fatty acid biosynthesis, elongation (M00083)
